One subsystem of KBase model GCF_000190435.1, a genome-scale metabolic model of Sphaerochaeta globosa str. Buddy: 3 reactions and 3 genes.
The model file names no subsystems; reactions are grouped by the subsystem or pathway that their identifiers have in BiGG, VMH, KEGG or MetaCyc, so a group may be only a fragment of its pathway.

reaction | equation | compartment | EC | gene rule | PMID
1D-myo-Inositol 1-phosphate phosphohydrolase | H2O + Inositol 1-phosphate -> Phosphate + L-Inositol | cytosol | 3.1.3.25 | SPIBUDDY_RS01605 and SPIBUDDY_RS10265 | -
5-Deoxy-glucuranate isomerase | 5-Deoxy glucuronic acid <-> DKH | cytosol | 5.3.1.- | SPIBUDDY_RS00355 | -
1D-myo-Inositol 4-phosphate phosphohydrolase | H2O + Inositol 4-phosphate -> Phosphate + L-Inositol | cytosol | 3.1.3.25 | SPIBUDDY_RS01605 and SPIBUDDY_RS10265 | -

Subsystem: Inositol phosphate metabolism